Pathway: Glycerolipid metabolism - Arthrobacter sp. 24S4-2
KEGG pathway artz00561
Organism: Arthrobacter sp. 24S4-2 (Prokaryotes > Bacteria > Actinomycetota > Arthrobacter)
Projected from a reference pathway through KEGG orthologs, so not all of it need apply to this organism.
Only part of this genome's gene assignments is listed here.
Class: Metabolism > Lipid metabolism

## Reactions
  Glycerol => sn-Glycerol 3-phosphate. ATP + Glycerol <=> ADP + sn-Glycerol 3-phosphate (R00847, EC 2.7.1.30). Catalysed by glycerol kinase: glpK (FCN77_14880).
  Glycerone => Glycerone phosphate. Phosphoenolpyruvate + Glycerone <=> Pyruvate + Glycerone phosphate (R01012, EC 2.7.1.121). Catalysed by phosphoenolpyruvate---glycerone phosphotransferase subunit DhaK: dhaK (FCN77_00935); phosphoenolpyruvate---glycerone phosphotransferase subunit DhaL: dhaL (FCN77_00940).
  D-Glycerate => 2-Phospho-D-glycerate. D-Glycerate + ATP <=> 2-Phospho-D-glycerate + ADP (R08572, EC 2.7.1.165). Catalysed by glycerate 2-kinase: FCN77_00655.
  Glycerol <=> D-Glyceraldehyde. Glycerol + NADP+ <=> D-Glyceraldehyde + NADPH + H+ (R01041, EC 1.1.1.2). Catalysed by alcohol dehydrogenase (NADP+): FCN77_01400.
